Naphthalene degradation in Ralstonia solanacearum (strain GMI1000)
Subsystem of Path2Models BMID000000141032, a genome-scale metabolic model of Ralstonia solanacearum (strain GMI1000). It holds 3 reactions and 7 genes.
The model assigns no subsystems; reactions are grouped by the KEGG pathway of their KEGG reaction, so a group may be only a fragment of its pathway. Arrows are two-way because the pipeline did not curate directions.

reaction | equation | compartment | EC | gene rule | PMID
MNXR16994_i: 1-hydroxymethylnaphthalene:NAD+ oxidoreductase | H(+) + NADH(2-) + 1-naphthaldehyde <-> (1-naphthyl)methanol + NAD(+) | intracellular | 1.1.1.1 | RS00889 or RSc0181 or RSc0605 or RSc1505 or RSc3130 or RSp0069 | -
MNXR12173_i: (2-naphthyl)methanol:NAD+ oxidoreductase | H(+) + NADH(2-) + 2-naphthaldehyde <-> (2-naphthyl)methanol + NAD(+) | intracellular | 1.1.1.1, 1.1.1.90 | RS00889 or RSc0181 or RSc0605 or RSc1505 or RSc3130 or RSp0069 | -
MNXR9061_i: 2-hydroxy-2H-chromene-2-carboxylate---(3E)-4-(2-hydroxyphenyl)-2-oxobut-3-enoate isomerase | 2-hydroxychromene-2-carboxylate <-> (3E)-4-(2-hydroxyphenyl)-2-oxobut-3-enoate | intracellular | 5.99.1.4 | MetaCyc_GCVU_274_MONOMER | -